L-phenylalanine degradation VI (Stickland reaction) in an organism or community that the file does not name
Subsystem of GCA_030296915.1 (dienerlab/2026_strain_course), a genome-scale metabolic model of an organism or community that the file does not name. It holds 14 reactions and 6 genes.

1. 3-(aryl)acrylate reductase, EC 1.3.8.15
   ETF-Reduced + (E)-Cinnamate → H+ + ETF-Oxidized + Phenylpropanoate  (cytosol)
   Genes: AP028031_1_1640 or AP028031_1_378 or AP028031_1_476

2. 3-(aryl)acrylate reductase, EC 1.3.8.15
   ETF-Reduced + (2E)-3-(1H-indol-3-yl)prop-2-enoate → H+ + ETF-Oxidized + 3-(1H-indol-3-yl)propanoate  (cytosol)
   Genes: AP028031_1_1640 or AP028031_1_378 or AP028031_1_476

3. 3-(aryl)acrylate reductase, EC 1.3.8.15
   ETF-Reduced + 4-Coumarate → H+ + ETF-Oxidized + Phloretate  (cytosol)
   Genes: AP028031_1_1640 or AP028031_1_378 or AP028031_1_476

4. L-Aspartate:2-oxoglutarate aminotransferase, EC 2.6.1.1, 2.6.1.57, 2.6.1.27
   2-Oxoglutarate + L-Aspartate ⇌ L-Glutamate + Oxaloacetate  (cytosol)
   Genes: AP028031_1_2245 or AP028031_1_2502 or AP028031_1_968
   KEGG R00355; MetaNetX MNXR96079

5. L-Tryptophan:2-oxoglutarate aminotransferase, EC 2.6.1.1, 2.6.1.57, 2.6.1.27
   2-Oxoglutarate + L-Tryptophan ⇌ L-Glutamate + Indolepyruvate  (cytosol)
   Genes: AP028031_1_2245 or AP028031_1_2502 or AP028031_1_968
   KEGG R00684; MetaNetX MNXR104947

6. L-Phenylalanine:2-oxoglutarate aminotransferase, EC 2.6.1.1, 2.6.1.57, 2.6.1.27
   2-Oxoglutarate + L-Phenylalanine ⇌ L-Glutamate + Phenylpyruvate  (cytosol)
   Genes: AP028031_1_2245 or AP028031_1_2502 or AP028031_1_968
   MetaNetX MNXR102631

7. L-Tyrosine:2-oxoglutarate aminotransferase, EC 2.6.1.1, 2.6.1.57, 2.6.1.27
   2-Oxoglutarate + L-Tyrosine ⇌ L-Glutamate + p-hydroxyphenylpyruvate  (cytosol)
   Genes: AP028031_1_2245 or AP028031_1_2502 or AP028031_1_968
   KEGG R00734; MetaNetX MNXR105000

8. L-Cysteine:2-oxoglutarate aminotransferase, EC 2.6.1.1, 2.6.1.57, 2.6.1.27
   2-Oxoglutarate + L-Cysteine ⇌ L-Glutamate + Mercaptopyruvate  (cytosol)
   Genes: AP028031_1_2245 or AP028031_1_2502 or AP028031_1_968
   KEGG R00895, R00896; MetaNetX MNXR96990

9. L-Cysteate:2-oxoglutarate aminotransferase, EC 2.6.1.1, 2.6.1.57, 2.6.1.27
   2-Oxoglutarate + L-Cysteate ⇌ L-Glutamate + 3-Sulfopyruvate  (cytosol)
   Genes: AP028031_1_2245 or AP028031_1_2502 or AP028031_1_968
   KEGG R02433; MetaNetX MNXR95161

10. 3-Sulfino-L-alanine:2-oxoglutarate aminotransferase, EC 2.6.1.1, 2.6.1.57, 2.6.1.27
   2-Oxoglutarate + 3-Sulfinoalanine ⇌ L-Glutamate + 3-Sulfinopyruvate  (cytosol)
   Genes: AP028031_1_2245 or AP028031_1_2502 or AP028031_1_968
   KEGG R02619; MetaNetX MNXR107620

11. 5-Hydroxy-L-tryptophan:2-oxoglutarate aminotransferase, EC 2.6.1.1, 2.6.1.57, 2.6.1.27
   2-Oxoglutarate + 5-Hydroxy-L-tryptophan ⇌ L-Glutamate + 5-Hydroxyindolepyruvate  (cytosol)
   Genes: AP028031_1_2245 or AP028031_1_2502 or AP028031_1_968
   MetaNetX MNXR107675

12. 2-keto-4-methylthiobutyrate transamination, EC 2.6.1.1, 2.6.1.57, 2.6.1.27
   L-Glutamate + 4-methylthio 2-oxobutyrate ⇌ 2-Oxoglutarate + L-Methionine  (cytosol)
   Genes: AP028031_1_2245 or AP028031_1_2502 or AP028031_1_968
   KEGG R07396; MetaNetX MNXR95923

13. L-erythro-4-Hydroxyglutamate:2-oxoglutarate aminotransferase, EC 2.6.1.1, 2.6.1.57, 2.6.1.27
   2-Oxoglutarate + (2S,4R)-2-amino-4-hydroxypentanedioate ⇌ L-Glutamate + (2R)-2-hydroxy-4-oxopentanedioate  (cytosol)
   Genes: AP028031_1_2245 or AP028031_1_2502 or AP028031_1_968

14. L-arogenate:2-oxoglutarate aminotransferase, EC 2.6.1.1, 2.6.1.57, 2.6.1.27
   Oxaloacetate + Pretyrosine ⇌ L-Aspartate + Prephenate  (cytosol)
   Genes: AP028031_1_2245 or AP028031_1_2502 or AP028031_1_968
   KEGG R01731; MetaNetX MNXR107146

Genes: AP028031_1_2245, AP028031_1_2502, AP028031_1_968, AP028031_1_1640, AP028031_1_378, AP028031_1_476